AGORA2 Staphylococcus aureus A10102: Pyruvate metabolism
Organism: Staphylococcus aureus A10102
22 reactions and 26 genes.

reaction | equation | compartment | EC | gene rule | PMID
AACGLYDH: aldehyde dehydrogenase (aminoacetaldehyde, nad[c]) | Aminoacetaldehyde + Water + Nicotinamide adenine dinucleotide <-> Glycine + 2 proton + Nicotinamide adenine dinucleotide - reduced | cytosol | 1.2.1.3 | SAQG_RS17180 or SAQG_RS13340 | -
ACTD: acetoin dehydrogenase | (R)-Acetoin + Nicotinamide adenine dinucleotide -> Diacetyl + proton + Nicotinamide adenine dinucleotide - reduced | cytosol | 1.1.1.5 | SAQG_RS14455 | -
AKGS: 2-Oxogluterate synthase | Carbon dioxide + Nicotinamide adenine dinucleotide - reduced + Succinyl-CoA -> 2-Oxoglutarate + Coenzyme A + Nicotinamide adenine dinucleotide | cytosol | 1.2.4.2, 1.8.1.4, 2.3.1.61 | SAQG_RS12660 or SAQG_RS12655 | -
ALCD19: alcohol dehydrogenase (glycerol) | D-Glyceraldehyde + proton + Nicotinamide adenine dinucleotide - reduced <-> Glycerol + Nicotinamide adenine dinucleotide | cytosol | 1.1.1.1 | SAQG_RS05605 or SAQG_RS15905 | -
DHAPT: Dihydroxyacetone phosphotransferase | glycerone + Phosphoenolpyruvate -> Dihydroxyacetone phosphate + Pyruvate | cytosol | 2.7.1.121 | SAQG_RS06670 or SAQG_RS06670 or SAQG_RS06665 or SAQG_RS06660 | -
LDH_D: D-Lactate Dehydrogenase | D-lactate + Nicotinamide adenine dinucleotide <-> proton + Nicotinamide adenine dinucleotide - reduced + Pyruvate | cytosol | 1.1.1.28 | SAQG_RS08970 or SAQG_RS08790 | -
PFL: pyruvate formate lyase | Coenzyme A + Pyruvate -> Acetyl-CoA + Formate | cytosol | 2.3.1.54 | SAQG_RS05985 or SAQG_RS05990 | -
ACALD: acetaldehyde dehydrogenase (acetylating) | Acetaldehyde + Coenzyme A + Nicotinamide adenine dinucleotide <-> Acetyl-CoA + proton + Nicotinamide adenine dinucleotide - reduced | cytosol | 1.2.1.10 | SAQG_RS05605 | -
ACCOACL: Acetyl-CoA:carbon-dioxide ligase (ADP-forming) | Acetyl-CoA + Carboxybiotin-carboxyl-carrier protein -> Holocarboxylase (biotin covalent bound to Lys residue of apoC) + Malonyl-CoA | cytosol | 6.4.1.2 | SAQG_RS12180 and SAQG_RS12175 | -
PTAr: phosphotransacetylase | Acetyl-CoA + hydrogenphosphate <-> Acetyl phosphate + Coenzyme A | cytosol | 2.3.1.8 | SAQG_RS15820 | -
ACKr: acetate kinase | Acetate + ATP <-> Acetyl phosphate + ADP | cytosol | 2.7.2.1 | SAQG_RS12230 | -
ACYP_2: acylphosphatase (2) | Acetyl phosphate + Water -> Acetate + proton + hydrogenphosphate | cytosol | 3.6.1.7 | SAQG_RS12615 | -
POX: pyruvate oxidase | Water + Pyruvate + Ubiquinone-8 -> Acetate + Carbon dioxide + Ubiquinol-8 | cytosol | 1.2.2.2 | SAQG_RS08865 or SAQG_RS08865 | -
PYRDC: pyruvate decarboxylase | proton + Pyruvate -> Acetaldehyde + Carbon dioxide | cytosol | 4.1.1.1 | SAQG_RS05800 | -
GLYOX: Hydroxyacylglutathione Hydrolase | Water + (R)-S-lactoylglutathionate(1-) -> Reduced glutathione + proton + D-lactate | cytosol | 3.1.2.6 | SAQG_RS13630 | -
D_LACD: D-Lactate dehydrogenase irreversible | 2 Ferricytochrome c + D-lactate -> 2 Ferrocytochrome C + 2 proton + Pyruvate | cytosol | 1.1.2.4, 1.1.2.5 | SAQG_RS08970 or SAQG_RS08790 | -
LDH_D2: D-lactate dehydrogenase | D-lactate + Ubiquinone-8 -> Pyruvate + Ubiquinol-8 | cytosol | 1.1.2.4 | SAQG_RS08790 or SAQG_RS08970 | -
LCADi: Lactaldehyde Dehydrogenase | Water + (S)-lactaldehyde + Nicotinamide adenine dinucleotide -> 2 proton + L-lactate + Nicotinamide adenine dinucleotide - reduced | cytosol | 1.2.1.22 | SAQG_RS05700 | -
L_LACD: L-Lactate dehydrogenase, irreversible | 2 Ferricytochrome c + L-lactate -> 2 Ferrocytochrome C + 2 proton + Pyruvate | cytosol | - | SAQG_RS09170 or SAQG_RS06060 | -
L_LACD2: L-Lactate dehydrogenase (ubiquinone) | L-lactate + Ubiquinone-8 -> Pyruvate + Ubiquinol-8 | cytosol | 1.1.2.3 | SAQG_RS09170 or SAQG_RS06060 | -
L_LACD3: L-Lactate dehydrogenase (menaquinone) | L-lactate + Menaquinone 8 -> Menaquinol 8 + Pyruvate | cytosol | 1.1.2.3 | SAQG_RS09170 or SAQG_RS06060 | -
ME2: Malic Enzyme (NADP) | L-malate + Nicotinamide adenine dinucleotide phosphate -> Carbon dioxide + Nicotinamide adenine dinucleotide phosphate - reduced + Pyruvate | cytosol | 1.1.1.40 | SAQG_RS12185 | -

Genes: SAQG_RS17180, SAQG_RS13340, SAQG_RS05605, SAQG_RS12180, SAQG_RS12175, SAQG_RS12230, SAQG_RS14455, SAQG_RS12615, SAQG_RS12660, SAQG_RS12655, SAQG_RS15905, SAQG_RS06670, SAQG_RS06665, SAQG_RS06660, SAQG_RS08970, SAQG_RS08790, SAQG_RS13630, SAQG_RS05700, SAQG_RS09170, SAQG_RS06060, SAQG_RS12185, SAQG_RS05985, SAQG_RS05990, SAQG_RS08865, SAQG_RS15820, SAQG_RS05800